Arabidopsis (sysbiolux/ISB705MetabolicNetworkModeling): genome-scale metabolic model of Arabidopsis thaliana
File Arabidopsis.mat in the GitHub repository sysbiolux/ISB705MetabolicNetworkModeling.

The model has 1580 reactions, 1914 metabolites and 1195 genes. Metabolites by compartment: cytoplasm 1691, periplasm 99, peroxisome 59, mitochondrion 52, vacuole 13.
The model file names no subsystems; reactions are grouped by the subsystem or pathway that their identifiers have in BiGG, VMH, KEGG or MetaCyc, so a group may be only a fragment of its pathway.

Subsystems (reactions, genes):
- Reactions with no subsystem: 160, 311
- Transport: 90, 0
- Fatty acid biosynthesis: 74, 29
- Purine metabolism: 57, 54
- Phenylpropanoid biosynthesis: 38, 106
- Flavonoid biosynthesis: 35, 16
- Pyrimidine metabolism: 31, 16
- Steroid biosynthesis: 30, 21
- Ubiquinone and other terpenoid-quinone biosynthesis: 30, 44
- Cysteine and methionine metabolism: 28, 42
- Porphyrin and chlorophyll metabolism: 27, 22
- Carotenoid biosynthesis: 27, 82
- Biosynthesis of unsaturated fatty acids: 25, 14
- Glycine, serine and threonine metabolism: 24, 38
- Glycolysis / Gluconeogenesis: 22, 44
- Valine, leucine and isoleucine degradation: 22, 23
- Diterpenoid biosynthesis: 22, 11
- Starch and sucrose metabolism: 21, 48
- Glycerophospholipid metabolism: 21, 18
- Tryptophan metabolism: 21, 37
- Aminoacyl-tRNA biosynthesis: 21, 30
- alpha-Linolenic acid metabolism: 21, 22
- Arginine and proline metabolism: 19, 17
- N-Glycan biosynthesis: 19, 36
- Pentose phosphate pathway: 19, 29
- Metabolism of xenobiotics by cytochrome P450: 19, 17
- Fatty acid elongation: 18, 6
- Phenylalanine, tyrosine and tryptophan biosynthesis: 17, 24
- Exchange and demand reactions: 16, 0
- Fatty Acid Degradation: 15, 16
- Folate biosynthesis: 15, 26
- Tyrosine metabolism: 15, 21
- Fructose and mannose metabolism: 15, 55
- Terpenoid backbone biosynthesis: 15, 21
- Brassinosteroid biosynthesis: 15, 7
- Galactose metabolism: 14, 16
- Histidine metabolism: 14, 16
- Limonene and pinene degradation: 14, 84
- Phenylalanine metabolism: 13, 84
- Valine, leucine and isoleucine biosynthesis: 13, 12
- Naphthalene degradation: 13, 12
- Pantothenate and CoA biosynthesis: 12, 10
- Ascorbate and aldarate metabolism: 12, 81
- Sphingolipid metabolism: 12, 79
- Alanine, aspartate and glutamate metabolism: 11, 19
- Aminobenzoate degradation: 11, 78
- Drug metabolism - other enzymes: 11, 11
- Citrate cycle (TCA cycle): 10, 14
- Nitrogen metabolism: 9, 14
- Thiamine metabolism: 9, 8
- Inositol phosphate metabolism: 9, 19
- Cyanoamino acid metabolism: 9, 7
- Steroid hormone biosynthesis: 9, 11
- Glycosphingolipid biosynthesis - lacto and neolacto series: 9, 22
- Glyoxylate and dicarboxylate metabolism: 8, 14
- Amino sugar and nucleotide sugar metabolism: 8, 8
- Riboflavin metabolism: 8, 8
- Nicotinate and nicotinamide metabolism: 8, 10
- Pyruvate metabolism: 8, 18
- Glutathione metabolism: 8, 20
- Pentose and glucuronate interconversions: 8, 18
- Lysine biosynthesis: 8, 5
- Glycerolipid metabolism: 8, 27
- Butanoate metabolism: 8, 4
- One carbon pool by folate: 7, 8
- Lysine degradation: 7, 8
- Monoterpenoid biosynthesis: 7, 3
- Lipopolysaccharide biosynthesis: 7, 4
- Ether lipid metabolism: 7, 11
- Anthocyanin biosynthesis: 7, 2
- Zeatin biosynthesis: 7, 14
- beta-Alanine metabolism: 6, 8
- Biotin metabolism: 6, 13
- Selenocompound metabolism: 6, 7
- Fluorobenzoate degradation: 6, 4
- Vitamin B6 metabolism: 5, 4
- Benzoate degradation: 5, 3
- Tropane, piperidine and pyridine alkaloid biosynthesis: 5, 17
- Arachidonic acid metabolism: 5, 9
- Chlorocyclohexane and chlorobenzene degradation: 5, 3
- Polycyclic aromatic hydrocarbon degradation: 5, 84
- Caffeine metabolism: 5, 2
- Drug metabolism - cytochrome P450: 5, 21
- Glycosaminoglycan degradation: 5, 6
- Propanoate metabolism: 4, 2
- Carbon fixation in photosynthetic organisms: 4, 14
- Flavone and flavonol biosynthesis: 4, 3
- Glucosinolate biosynthesis: 4, 2
- DDT degradation: 4, 6
- Lipoic acid metabolism: 4, 4
- Geraniol degradation: 4, 6
- Sulfur metabolism: 3, 1
- Streptomycin biosynthesis: 3, 5
- Taurine and hypotaurine metabolism: 3, 1
- Phosphonate and phosphinate metabolism: 3, 2
- Primary bile acid biosynthesis: 3, 4
- Peptidoglycan biosynthesis: 3, 4
- Ethylbenzene degradation: 3, 7
- Styrene degradation: 3, 4
- Caprolactam degradation: 3, 5
- Glycosylphosphatidylinositol (GPI)-anchor biosynthesis: 3, 22
- Glycosphingolipid biosynthesis - globo series: 3, 4
- Sesquiterpenoid and triterpenoid biosynthesis: 3, 1
- Carbon fixation pathways in prokaryotes: 2, 4
- Methane metabolism: 2, 8
- Synthesis and degradation of ketone bodies: 2, 2
- 4-hydroxyphenylacetate degradation: 2, 3
- Indole alkaloid biosynthesis: 2, 6
- Chloroalkane and chloroalkene degradation: 2, 2
- Retinol metabolism: 2, 1
- pyruvate fermentation to acetate and lactate I: 2, 8
- Glycosphingolipid biosynthesis - ganglio series: 2, 4
- pyruvate fermentation to ethanol II: 1, 1
- S-methyl-L-methionine cycle: 1, 1
- D-sorbitol biosynthesis I: 1, 1
- monoterpene biosynthesis: 1, 1
- L-lysine biosynthesis I: 1, 1
- Isoquinoline alkaloid biosynthesis: 1, 1
- indole-3-acetate inactivation IX: 1, 1
- Stilbenoid, diarylheptanoid and gingerol biosynthesis: 1, 70
- lactose degradation II: 1, 2
- rubber biosynthesis: 1, 6
- anaerobic aromatic compound degradation (Thauera aromatica): 1, 3
- unsaturated, even numbered fatty acid beta-oxidation: 1, 4
- superpathway of ergosterol biosynthesis I: 1, 2
- ophiobolin F biosynthesis: 1, 1
- UREA CYCLE: 1, 1
- Insect hormone biosynthesis: 1, 1
- superpathway of cytosolic glycolysis (plants), pyruvate dehydrogenase and TCA cycle: 1, 1
- Butirosin and neomycin biosynthesis: 1, 1
- (aminomethyl)phosphonate degradation: 1, 5
- polymethylated kaempferol biosynthesis: 1, 1
- Various types of N-glycan biosynthesis: 1, 1
- 2'-deoxymugineic acid phytosiderophore biosynthesis: 1, 1

Biomass reaction Biomass synthesis (Leaf): 30 ATP + 0.053 ALPHA-D-GLUCOSE + 0.21 L-Serine + 0.086 L-Threonine + 0.002 L-Methionine + 0.024 L-Cysteine + 0.1 L-Valine + 0.14 L-Leucine + 0.06 L-Isoleucine + 0.35 L-Glutamine + 0.01 L-Proline + 0.096 Sucrose + 0.001 L-Lysine + 0.08 L-Phenylalanine + 0.03 L-Tyrosine + 0.04 L-Tryptophan + 0.39 L-Asparagine + 0.04 p-Coumaryl alcohol + 0.048 Coniferol + 0.056 Sinapyl alcohol + 0.053 FRUCTOSE + 0.305 Cellulose + 0.026 Palmitate + 0.0027 dATP + 0.00166 dGTP + 0.0018 dCTP + 0.0028 TTP + 0.029 ATP + 0.0039 GTP + 0.0032 CTP + 0.0028 UTP + 0.265 Starch + 0.282 Xylose + 0.39 L-Glutamate + 0.107 L-Alanine + 0.162 L-Aspartate + 0.14 Glycine => 30 Orthophosphate + 30 ADP + Biomass